A KEGG organism pathway
Organism: Apaloderma vittatum (bar-tailed trogon) (Eukaryotes > Animals > Birds > other Telluraves)
Genes are placed on KEGG's reference pathway by orthology. The organism may not use every step.
Only part of this genome's gene assignments is listed here.

[Reactions]
* Sulfate => Adenylyl sulfate. ATP + Sulfate <=> Diphosphate + Adenylyl sulfate (R00529, EC 2.7.7.4). Catalysed by 3'-phosphoadenosine 5'-phosphosulfate synthase: PAPSS1 (104280128), PAPSS2 (104280182).
* Adenylyl sulfate => 3'-Phosphoadenylyl sulfate. ATP + Adenylyl sulfate <=> ADP + 3'-Phosphoadenylyl sulfate (R00509, EC 2.7.1.25). Catalysed by 3'-phosphoadenosine 5'-phosphosulfate synthase: PAPSS1, PAPSS2.

Name of this pathway: Sulfur cycle - Apaloderma vittatum (bar-tailed trogon)
KEGG pathway avit01320
Class: Pathway map
